Path2Models BMID000000140740: Terpenoid backbone biosynthesis
Organism: Burkholderia mallei (strain NCTC 10229)
18 reactions and 31 genes.
The model assigns no subsystems; reactions are grouped by the KEGG pathway of their KEGG reaction, so a group may be only a fragment of its pathway. Arrows are two-way because the pipeline did not curate directions.

1. Acetyl-CoA:acetyl-CoA C-acetyltransferase, EC 2.3.1.16, 2.3.1.9
   CoA + acetoacetyl-CoA(4-) <-> 2 acetyl-CoA(4-)  (intracellular)
   Genes: BMA10229_A0086 or BMA10229_A0091 or BMA10229_A1823 or BMA10229_A2010 or BMA10229_A3378

2. 1-Deoxy-D-xylulose-5-phosphate pyruvate-lyase (carboxylating), EC 2.2.1.7
   H(+) + pyruvate + D-glyceraldehyde 3-phosphate <-> CO(2) + 1-deoxy-D-xylulose 5-phosphate(2-)  (intracellular)
   Genes: BMA10229_1706 or MetaCyc_GJI8_5113_MONOMER

3. 1-Deoxy-D-xylulose-5-phosphate isomeroreductase, EC 1.1.1.267
   H(+) + NADPH + 1-deoxy-D-xylulose 5-phosphate(2-) <-> 2-C-methyl-D-erythritol 4-phosphate(2-) + NADP(+)  (intracellular)
   Genes: BMA10229_A3261 or MetaCyc_GJI8_3260_MONOMER

4. CTP: 2-C-Methyl-D-erythritol 4-phosphate cytidylyltransferase, EC 2.7.7.60
   H(+) + diphosphate(3-) + 4-CDP-2-C-methyl-D-erythritol(2-) <-> H(+) + 2-C-methyl-D-erythritol 4-phosphate(2-) + CTP(3-)  (intracellular)
   Genes: BMA10229_A3319 or MetaCyc_GJI8_3318_MONOMER

5. dimethyallyl diphosphate:NADP+ oxidoreductase, EC 1.17.1.2
   Dimethylallyl diphosphate + H2O + NADP(+) <-> H(+) + NADPH + 1-hydroxy-2-methyl-2-(E)-butenyl 4-diphosphate  (intracellular)
   Genes: BMA10229_1267 or BMA10229_A1018 or MetaCyc_GJI8_1018_MONOMER or MetaCyc_GJI8_4674_MONOMER

6. (E)-4-hydroxy-3-methylbut-2-en-1-yl-diphosphate:oxidized ferredoxin oxidoreductase (hydrating), EC 1.17.7.1
   H(+) + 2-C-methyl-D-erythritol 2,4-cyclic diphosphate(2-) + 2 reduced ferredoxin <-> 2 oxidized ferredoxin + H2O + 1-hydroxy-2-methyl-2-(E)-butenyl 4-diphosphate  (intracellular)
   Genes: BMA10229_A0062 or MetaCyc_GJI8_62_MONOMER

7. R08210, EC 1.17.1.2
   Dimethylallyl diphosphate + H2O + NAD(+) <-> H(+) + NADH(2-) + 1-hydroxy-2-methyl-2-(E)-butenyl 4-diphosphate  (intracellular)
   Genes: BMA10229_1267 or BMA10229_A1018

8. isopentenyl-diphosphate:NAD(P)+ oxidoreductase, EC 1.17.1.2
   H2O + NADP(+) + Isopentenyl diphosphate <-> H(+) + NADPH + 1-hydroxy-2-methyl-2-(E)-butenyl 4-diphosphate  (intracellular)
   Genes: BMA10229_1267 or BMA10229_A1018 or MetaCyc_GJI8_1018_MONOMER or MetaCyc_GJI8_4674_MONOMER

9. isopentenyl-diphosphate:NAD+ oxidoreductase, EC 1.17.1.2
   H2O + NAD(+) + Isopentenyl diphosphate <-> H(+) + NADH(2-) + 1-hydroxy-2-methyl-2-(E)-butenyl 4-diphosphate  (intracellular)
   Genes: BMA10229_1267 or BMA10229_A1018

10. 2-trans,6-trans-farnesol:NADP+ 1-oxidoreductase, EC 1.1.1.216
   H(+) + (2E,6E)-farnesal + NADPH <-> (2E,6E)-farnesol + NADP(+)  (intracellular)

11. ATP:4-(Cytidine 5'-diphospho)-2-C-methyl-D-erythritol 2-phosphotransferase, EC 2.7.1.148
   H(+) + 4-CDP-2-C-methyl-D-erythritol 2-phosphate + ADP <-> 4-CDP-2-C-methyl-D-erythritol(2-) + ATP  (intracellular)
   Genes: BMA10229_A1504 or MetaCyc_GJI8_1504_MONOMER

12. 2-Phospho-4-(cytidine 5'-diphospho)-2-C-methyl-D-erythritol CMP-lyase (cyclizing), EC 4.6.1.12
   4-CDP-2-C-methyl-D-erythritol 2-phosphate <-> 2-C-methyl-D-erythritol 2,4-cyclic diphosphate(2-) + CMP  (intracellular)
   Genes: BMA10229_A3320 or MetaCyc_GJI8_3319_MONOMER

13. CAAX protease, EC 3.4.22.-, 3.4.24.84
   H2O + S-Farnesyl protein <-> a peptide + Protein C-terminal S-farnesyl-L-cysteine  (intracellular)
   Genes: BMA10229_A0909

14. Isopentenyl-diphosphate delta3-delta2-isomerase, EC 5.3.3.2
   Dimethylallyl diphosphate <-> Isopentenyl diphosphate  (intracellular)

15. GPPSYN-RXN, EC 2.5.1.1, 2.5.1.10, 2.5.1.29
   Dimethylallyl diphosphate + Isopentenyl diphosphate <-> Geranyl diphosphate + diphosphate(3-)  (intracellular)
   Genes: BMA10229_1705

16. Geranyl-diphosphate:isopentenyl-diphosphate geranyltrans-transferase, EC 2.5.1.1, 2.5.1.10, 2.5.1.29
   Geranyl diphosphate + Isopentenyl diphosphate <-> diphosphate(3-) + Farnesyl diphosphate  (intracellular)
   Genes: BMA10229_1705 or MetaCyc_GJI8_5112_MONOMER

17. (2E,6E)-farnesyl-diphosphate:isopentenyl-diphosphate cistransferase (adding 8 isopentenyl units), EC 2.5.1.31
   Farnesyl diphosphate + 8 Isopentenyl diphosphate <-> 8 diphosphate(3-) + Undecaprenyl diphosphate  (intracellular)
   Genes: BMA10229_A3259 or MetaCyc_GJI8_5345_MONOMER or MetaCyc_GJI8_5348_MONOMER or MetaCyc_GJI8_225_MONOMER or MetaCyc_GJI8_3258_MONOMER

18. (2E,6E)-farnesyl-diphosphate:isopentenyl-diphosphate farnesyltranstransferase (adding 5 isopentenyl units), EC 2.5.1.90
   Farnesyl diphosphate + 5 Isopentenyl diphosphate <-> 5 diphosphate(3-) + all-trans-Octaprenyl diphosphate  (intracellular)
   Genes: BMA10229_A1306 or MetaCyc_GJI8_1306_MONOMER